Metabolic pathways - Legionella antarctica (part 5 of 6)
KEGG pathway lant01100
Organism: Legionella antarctica (Prokaryotes > Bacteria > other Gammaproteobacteria > Legionella)
The steps and any description are KEGG's general ones. This genome's genes are matched to them by orthology.
Only part of this genome's gene assignments is listed here.

Further reactions
- Propanoyl-CoA <=> Propanoyl phosphate. Propanoyl-CoA + Orthophosphate <=> Propanoyl phosphate + CoA (R00921, EC 2.3.1.8). Catalysed by phosphate acetyltransferase: TUM19329_08810.
- Propanoyl-CoA <=> 2-Methylacetoacetyl-CoA. Propanoyl-CoA + Acetyl-CoA <=> CoA + 2-Methylacetoacetyl-CoA (R00927, EC 2.3.1.16). Catalysed by acetyl-CoA acyltransferase: fadA.
- Propanoyl-CoA <=> Enzyme N6-(S-propyldihydrolipoyl)lysine. Propanoyl-CoA + Enzyme N6-(dihydrolipoyl)lysine <=> CoA + Enzyme N6-(S-propyldihydrolipoyl)lysine (R10998, EC 2.3.1.168). Catalysed by 2-oxoisovalerate dehydrogenase E2 component (dihydrolipoyl transacylase): TUM19329_18720.
- L-Glutamate <=> L-Glutamine. L-Glutamine + H2O <=> L-Glutamate + Ammonia (R00256, EC 3.5.1.2, 6.3.5.5). Catalysed by glutaminase: glsA (TUM19329_32260); carbamoyl-phosphate synthase large subunit: carB; carbamoyl-phosphate synthase small subunit: carA.
- L-Glutamate <=> D-Glutamate (R00260, EC 5.1.1.3). Catalysed by glutamate racemase: murI (TUM19329_09130).
- L-Glutamate <=> (S)-1-Pyrroline-5-carboxylate. (S)-1-Pyrroline-5-carboxylate + NAD+ + 2 H2O <=> L-Glutamate + NADH + H+ (R00707, EC 1.2.1.88). Catalysed by RHH-type transcriptional regulator, proline utilization regulon repressor / proline dehydrogenase / delta 1-pyrroline-5-carboxylate dehydrogenase: putA.
- 2-Oxoglutarate <=> L-Glutamate. L-Glutamate + NAD+ + H2O <=> 2-Oxoglutarate + Ammonia + NADH + H+ (R00243, EC 1.4.1.2). Catalysed by glutamate dehydrogenase: TUM19329_18570.
- (4R)-4-Hydroxy-2-oxoglutarate <=> L-erythro-4-Hydroxyglutamate. L-erythro-4-Hydroxyglutamate + 2-Oxoglutarate <=> (4R)-4-Hydroxy-2-oxoglutarate + L-Glutamate (R05052, EC 2.6.1.1). Catalysed by aspartate aminotransferase: aatA.
- L-erythro-4-Hydroxyglutamate <=> L-1-Pyrroline-3-hydroxy-5-carboxylate. L-1-Pyrroline-3-hydroxy-5-carboxylate + NAD+ + 2 H2O <=> L-erythro-4-Hydroxyglutamate + NADH + H+ (R04444, EC 1.2.1.88). Catalysed by RHH-type transcriptional regulator, proline utilization regulon repressor / proline dehydrogenase / delta 1-pyrroline-5-carboxylate dehydrogenase: putA.
- L-erythro-4-Hydroxyglutamate <=> L-1-Pyrroline-3-hydroxy-5-carboxylate. L-1-Pyrroline-3-hydroxy-5-carboxylate + NADP+ + 2 H2O <=> L-erythro-4-Hydroxyglutamate + NADPH + H+ (R04445, EC 1.2.1.88). Catalysed by RHH-type transcriptional regulator, proline utilization regulon repressor / proline dehydrogenase / delta 1-pyrroline-5-carboxylate dehydrogenase: putA.
- L-erythro-4-Hydroxyglutamate <=> L-4-Hydroxyglutamate semialdehyde. L-erythro-4-Hydroxyglutamate + NADH + H+ <=> L-4-Hydroxyglutamate semialdehyde + NAD+ + H2O (R05051, EC 1.2.1.88). Catalysed by RHH-type transcriptional regulator, proline utilization regulon repressor / proline dehydrogenase / delta 1-pyrroline-5-carboxylate dehydrogenase: putA.
- (4R)-4-Hydroxy-2-oxoglutarate <=> L-erythro-4-Hydroxyglutamate. D-Aspartate + (4R)-4-Hydroxy-2-oxoglutarate <=> Oxaloacetate + L-erythro-4-Hydroxyglutamate (R05053, EC 2.6.1.21). Catalysed by D-alanine transaminase: TUM19329_20570.
- Glycine <=> L-2-Amino-3-oxobutanoic acid. Acetyl-CoA + Glycine <=> CoA + L-2-Amino-3-oxobutanoic acid (R00371, EC 2.3.1.29). Catalysed by glycine C-acetyltransferase: TUM19329_23130, kbl (TUM19329_27880).
- L-Threonine <=> L-2-Amino-3-oxobutanoic acid. L-Threonine + NAD+ <=> L-2-Amino-3-oxobutanoic acid + NADH + H+ (R01465, EC 1.1.1.103). Catalysed by threonine 3-dehydrogenase: tdh (TUM19329_27870).
- Acetate <=> Acetyl adenylate. ATP + Acetate <=> Diphosphate + Acetyl adenylate (R00316, EC 6.2.1.1). Catalysed by acetyl-CoA synthetase: acsB.
- Acetyl adenylate <=> Acetyl-CoA. Acetyl adenylate + CoA <=> AMP + Acetyl-CoA (R00236, EC 6.2.1.1). Catalysed by acetyl-CoA synthetase: acsB.
- Pyruvate <=> Acetyl-CoA. Pyruvate + CoA + NAD+ <=> Acetyl-CoA + CO2 + NADH + H+ (R00209, EC 1.2.1.104). Catalysed by pyruvate dehydrogenase E1 component: aceE (TUM19329_20520); dihydrolipoyl dehydrogenase: lpdA; pyruvate dehydrogenase E2 component (dihydrolipoyllysine-residue acetyltransferase): aceF (TUM19329_20510).
- Pyruvate <=> L-Cysteine. L-Cysteine + H2O <=> Hydrogen sulfide + Pyruvate + Ammonia (R00782, EC 4.4.1.13). Catalysed by cysteine-S-conjugate beta-lyase: metC.
- L-Cystine <=> Thiocysteine. L-Cystine + H2O <=> Pyruvate + Ammonia + Thiocysteine (R02408, EC 4.4.1.13). Catalysed by cysteine-S-conjugate beta-lyase: metC.
- L-Cysteate <=> 3-Sulfopyruvate. L-Cysteate + 2-Oxoglutarate <=> 3-Sulfopyruvate + L-Glutamate (R02433, EC 2.6.1.1). Catalysed by aspartate aminotransferase: aatA.
- Pyruvate <=> D-Alanine. D-Alanine + 2-Oxoglutarate <=> Pyruvate + D-Glutamate (R01148, EC 2.6.1.21). Catalysed by D-alanine transaminase: TUM19329_20570.
- D-Alanine <=> D-Alanyl-D-alanine. ATP + 2 D-Alanine <=> ADP + Orthophosphate + D-Alanyl-D-alanine (R01150, EC 6.3.2.4). Catalysed by D-alanine-D-alanine ligase: ddl (TUM19329_06140).
- Pyruvate <=> D-Alanine. D-Amino acid + Pyruvate <=> 2-Oxo acid + D-Alanine (R01344, EC 2.6.1.21). Catalysed by D-alanine transaminase: TUM19329_20570.
- 3-Sulfinylpyruvate <=> 3-Sulfino-L-alanine. 3-Sulfino-L-alanine + 2-Oxoglutarate <=> 3-Sulfinylpyruvate + L-Glutamate (R02619, EC 2.6.1.1). Catalysed by aspartate aminotransferase: aatA.
- L-Cysteine + [Enzyme]-cysteine <=> [Enzyme]-S-sulfanylcysteine. [Enzyme]-cysteine + L-Cysteine <=> [Enzyme]-S-sulfanylcysteine + L-Alanine (R07460, EC 2.8.1.7). Catalysed by cysteine desulfurase: iscS (TUM19329_21070).
- Mercaptopyruvate <=> L-Cysteine. L-Cysteine + 2-Oxoglutarate <=> Mercaptopyruvate + Glutamate (R00896, EC 2.6.1.1). Catalysed by aspartate aminotransferase: aatA.
- Phosphoenolpyruvate <=> Pyruvate. Nucleoside triphosphate + Pyruvate <=> NDP + Phosphoenolpyruvate (R02320, EC 2.7.1.40). Catalysed by pyruvate kinase: pykA.
- Oxaloacetate <=> L-Aspartate. L-Aspartate + H2O + Oxygen <=> Oxaloacetate + Ammonia + Hydrogen peroxide (R00357, EC 1.4.3.16). Catalysed by L-aspartate oxidase: nadB1.
- 2-Oxoglutarate <=> Succinyl-CoA. 2-Oxoglutarate + CoA + NAD+ <=> Succinyl-CoA + CO2 + NADH + H+ (R08549, EC 1.2.1.105). Catalysed by 2-oxoglutarate dehydrogenase E1 component: sucA; dihydrolipoyl dehydrogenase: lpdA; 2-oxoglutarate dehydrogenase E2 component (dihydrolipoamide succinyltransferase): sucB.
- D-Glutamate <=> D-Glutamine. D-Glutamine + H2O <=> D-Glutamate + Ammonia (R01579, EC 3.5.1.2). Catalysed by glutaminase: glsA.
- 2-Methylprop-2-enoyl-CoA <=> (S)-3-Hydroxyisobutyryl-CoA. 2-Methylprop-2-enoyl-CoA + H2O <=> (S)-3-Hydroxyisobutyryl-CoA (R04224, EC 4.2.1.17). Catalysed by 3-hydroxyacyl-CoA dehydrogenase / enoyl-CoA hydratase / 3-hydroxybutyryl-CoA epimerase: yfcX.
- (S)-3-Hydroxyisobutyrate <=> (S)-Methylmalonate semialdehyde. (S)-3-Hydroxyisobutyrate + NAD+ <=> (S)-Methylmalonate semialdehyde + NADH + H+ (R05066, EC 1.1.1.31). Catalysed by 3-hydroxyisobutyrate dehydrogenase: TUM19329_02420.
- (S)-Methylmalonate semialdehyde <=> Propanoyl-CoA. (S)-Methylmalonate semialdehyde + CoA + NAD+ <=> Propanoyl-CoA + CO2 + NADH + H+ (R00935, EC 1.2.1.27). Catalysed by malonate-semialdehyde dehydrogenase (acetylating) / methylmalonate-semialdehyde dehydrogenase: mmsA.
- (S)-Methylmalonate semialdehyde <=> L-3-Aminoisobutanoate. L-3-Aminoisobutanoate + 2-Oxoglutarate <=> (S)-Methylmalonate semialdehyde + L-Glutamate (R04188, EC 2.6.1.22). Catalysed by 4-aminobutyrate aminotransferase / (S)-3-amino-2-methylpropionate transaminase / 5-aminovalerate transaminase: gabT.
- 2-Methylpropanoyl-CoA <=> [Dihydrolipoyllysine-residue (2-methylpropanoyl)transferase] S-(2-methylpropanoyl)dihydrolipoyllysine. 2-Methylpropanoyl-CoA + Enzyme N6-(dihydrolipoyl)lysine <=> CoA + [Dihydrolipoyllysine-residue (2-methylpropanoyl)transferase] S-(2-methylpropanoyl)dihydrolipoyllysine (R02662, EC 2.3.1.168). Catalysed by 2-oxoisovalerate dehydrogenase E2 component (dihydrolipoyl transacylase): TUM19329_18720.
- Phenylpyruvate <=> 2-Hydroxyphenylacetate. Phenylpyruvate + Oxygen <=> 2-Hydroxyphenylacetate + CO2 (R01372, EC 1.13.11.27). Catalysed by 4-hydroxyphenylpyruvate dioxygenase: lly.
- D-Phenylalanine <=> Phenylpyruvate. D-Phenylalanine + 2-Oxoglutarate <=> Phenylpyruvate + D-Glutamate (R01582, EC 2.6.1.21). Catalysed by D-alanine transaminase: TUM19329_20570.
- 2-Phenylacetamide <=> Phenylacetic acid. 2-Phenylacetamide + H2O <=> Phenylacetic acid + Ammonia (R02540, EC 3.5.1.4). Catalysed by amidase: gatAX (TUM19329_32250).
- L-Phenylalanine <=> 2-Phenylacetamide. L-Phenylalanine + Oxygen <=> 2-Phenylacetamide + CO2 (R00698, EC 1.11.1.21). Catalysed by catalase-peroxidase: katG2 (TUM19329_09710).
- L-Phenylalanine <=> L-Tyrosine. Tetrahydrobiopterin + L-Phenylalanine + Oxygen <=> Dihydrobiopterin + L-Tyrosine + H2O (R01795, EC 1.14.16.1). Catalysed by phenylalanine-4-hydroxylase: phhA (TUM19329_05630).
- 4-Coumaryl alcohol <=> p-Hydroxyphenyl lignin (R04007, EC 1.11.1.21). Catalysed by catalase-peroxidase: katG2.
- Coniferyl alcohol <=> Guaiacyl lignin (R02596, EC 1.11.1.21). Catalysed by catalase-peroxidase: katG2.
- Sinapyl alcohol <=> Syringyl lignin (R03919, EC 1.11.1.21). Catalysed by catalase-peroxidase: katG2.
- Itaconate <=> Itaconyl-CoA. ATP + Itaconate + CoA <=> ADP + Orthophosphate + Itaconyl-CoA (R02404, EC 6.2.1.5). Catalysed by succinyl-CoA synthetase alpha subunit: sucD; succinyl-CoA synthetase beta subunit: sucC.
- D-Fructose 6-phosphate <=> D-Fructose 1,6-bisphosphate. Diphosphate + D-Fructose 6-phosphate <=> Orthophosphate + D-Fructose 1,6-bisphosphate (R00764, EC 2.7.1.90). Catalysed by ATP-dependent phosphofructokinase / diphosphate-dependent phosphofructokinase: pfp.
- GTP <=> Guanosine 3'-diphosphate 5'-triphosphate. ATP + GTP <=> AMP + Guanosine 3'-diphosphate 5'-triphosphate (R00429, EC 2.7.6.5). Catalysed by GTP pyrophosphokinase: relA (TUM19329_19540); GTP diphosphokinase / guanosine-3',5'-bis(diphosphate) 3'-diphosphatase: spoT (TUM19329_26760).
- Guanosine 3',5'-bis(diphosphate) <=> GDP. Guanosine 3',5'-bis(diphosphate) + H2O <=> GDP + Diphosphate (R00336, EC 3.1.7.2). Catalysed by GTP diphosphokinase / guanosine-3',5'-bis(diphosphate) 3'-diphosphatase: spoT.
- GDP <=> GTP. GTP + Pyruvate <=> GDP + Phosphoenolpyruvate (R00430, EC 2.7.1.40). Catalysed by pyruvate kinase: pykA.
- GTP <=> 3',5'-Cyclic GMP. GTP <=> 3',5'-Cyclic GMP + Diphosphate (R00434, EC 4.6.1.1). Catalysed by adenylate cyclase: cyaA_1 (TUM19329_21860), cyaA_2 (TUM19329_21880).
- Guanine <=> GMP. GMP + Diphosphate <=> Guanine + 5-Phospho-alpha-D-ribose 1-diphosphate (R01229, EC 2.4.2.8). Catalysed by hypoxanthine phosphoribosyltransferase: TUM19329_20670, TUM19329_21970.
- Xanthine <=> Xanthosine 5'-phosphate. Xanthosine 5'-phosphate + Diphosphate <=> Xanthine + 5-Phospho-alpha-D-ribose 1-diphosphate (R02142, EC 2.4.2.8). Catalysed by hypoxanthine phosphoribosyltransferase: TUM19329_20670, TUM19329_21970.
- Xanthosine 5'-phosphate <=> Xanthosine. Xanthosine 5'-phosphate + H2O <=> Xanthosine + Orthophosphate (R02719, EC 3.1.3.5). Catalysed by 5'/3'-nucleotidase: surE.
- Xanthosine <=> Xanthine. Xanthosine + Orthophosphate <=> Xanthine + alpha-D-Ribose 1-phosphate (R02297, EC 2.4.2.1). Catalysed by purine-nucleoside phosphorylase: xapA.
- dGTP <=> dGMP. dGTP + H2O <=> dGMP + Diphosphate (R01855, EC 3.6.1.-). Catalysed by XTP/dITP diphosphohydrolase: TUM19329_30040.
- dGTP <=> Deoxyguanosine. dGTP + H2O <=> Deoxyguanosine + Triphosphate (R01856, EC 3.1.5.1). Catalysed by dGTPase: TUM19329_25940.
- Deoxyguanosine <=> dGMP. dGMP + H2O <=> Deoxyguanosine + Orthophosphate (R01968, EC 3.1.3.5). Catalysed by 5'/3'-nucleotidase: surE.
- Deoxyguanosine <=> Guanine. Deoxyguanosine + Orthophosphate <=> Guanine + 2-Deoxy-D-ribose 1-phosphate (R01969, EC 2.4.2.1). Catalysed by purine-nucleoside phosphorylase: xapA.
- Dihydrofolate <=> Folate. Dihydrofolate + NAD+ <=> Folate + NADH + H+ (R02235, EC 1.5.1.3). Catalysed by dihydrofolate reductase: TUM19329_03530.
- Folate <=> Tetrahydrofolate. Tetrahydrofolate + 2 NAD+ <=> Folate + 2 NADH + 2 H+ (R00937, EC 1.5.1.3). Catalysed by dihydrofolate reductase: TUM19329_03530.
- Folinic acid <=> 5,10-Methenyltetrahydrofolate. ATP + Folinic acid + H+ <=> ADP + Orthophosphate + 5,10-Methenyltetrahydrofolate (R02301, EC 6.3.3.2). Catalysed by 5-formyltetrahydrofolate cyclo-ligase: TUM19329_30520.
- Tetrahydrofolate <=> 10-Formyltetrahydrofolate. L-Methionyl-tRNA + 10-Formyltetrahydrofolate <=> Tetrahydrofolate + N-Formylmethionyl-tRNA (R03940, EC 2.1.2.9). Catalysed by methionyl-tRNA formyltransferase: fmt (TUM19329_06310).
- Folate <=> Tetrahydrofolate. Tetrahydrofolate + 2 NADP+ <=> Folate + 2 NADPH + 2 H+ (R00940, EC 1.5.1.3). Catalysed by dihydrofolate reductase: TUM19329_03530.
- Dihydrofolate <=> Folate. Dihydrofolate + NADP+ <=> Folate + NADPH + H+ (R02236, EC 1.5.1.3). Catalysed by dihydrofolate reductase: TUM19329_03530.
- P1,P4-Bis(5'-adenosyl)tetraphosphate <=> ADP. P1,P4-Bis(5'-adenosyl)tetraphosphate + H2O <=> 2 ADP (R00125, EC 3.6.1.41). Catalysed by bis(5'-nucleosyl)-tetraphosphatase (symmetrical): apaH (TUM19329_34490).
- Adenosine <=> Adenine. Adenosine + Orthophosphate <=> Adenine + alpha-D-Ribose 1-phosphate (R01561, EC 2.4.2.1). Catalysed by purine-nucleoside phosphorylase: xapA; purine-nucleoside/S-methyl-5'-thioadenosine phosphorylase / adenosine deaminase: TUM19329_16290.
- ATP <=> 3',5'-Cyclic AMP. ATP <=> 3',5'-Cyclic AMP + Diphosphate (R00089, EC 4.6.1.1). Catalysed by adenylate cyclase: cyaA_1, cyaA_2.
- dATP <=> dADP. dATP + Pyruvate <=> dADP + Phosphoenolpyruvate (R01138, EC 2.7.1.40). Catalysed by pyruvate kinase: pykA.
- dADP <=> dAMP. ATP + dAMP <=> ADP + dADP (R01547, EC 2.7.4.3). Catalysed by adenylate kinase: adk.
- dAMP <=> Deoxyadenosine. dAMP + H2O <=> Deoxyadenosine + Orthophosphate (R02088, EC 3.1.3.5). Catalysed by 5'/3'-nucleotidase: surE.
- Deoxyadenosine <=> Deoxyinosine. Deoxyadenosine + H2O <=> Deoxyinosine + Ammonia (R02556, EC 3.5.4.4). Catalysed by adenosine deaminase: TUM19329_05310, add.
- Deoxyadenosine <=> Adenine. Deoxyadenosine + Orthophosphate <=> Adenine + 2-Deoxy-D-ribose 1-phosphate (R02557, EC 2.4.2.1). Catalysed by purine-nucleoside phosphorylase: xapA.
- Hypoxanthine <=> Deoxyinosine. Deoxyinosine + Orthophosphate <=> Hypoxanthine + 2-Deoxy-D-ribose 1-phosphate (R02748, EC 2.4.2.1). Catalysed by purine-nucleoside phosphorylase: xapA.
- IMP <=> Hypoxanthine. IMP + Diphosphate <=> Hypoxanthine + 5-Phospho-alpha-D-ribose 1-diphosphate (R01132, EC 2.4.2.8). Catalysed by hypoxanthine phosphoribosyltransferase: TUM19329_20670, TUM19329_21970.
- Dimethylallyl diphosphate <=> tRNA containing 6-isopentenyladenosine. Dimethylallyl diphosphate + tRNA adenine <=> Diphosphate + tRNA containing 6-isopentenyladenosine (R01122, EC 2.5.1.75). Catalysed by tRNA dimethylallyltransferase: miaA (TUM19329_31690).
- 3-Methyl-2-oxobutanoic acid <=> L-Valine. L-Valine + H2O + NAD+ <=> 3-Methyl-2-oxobutanoic acid + Ammonia + NADH + H+ (R01434, EC 1.4.1.9). Catalysed by leucine dehydrogenase: TUM19329_28250.
- 3-Methyl-2-oxobutanoic acid <=> [Dihydrolipoyllysine-residue (2-methylpropanoyl)transferase] S-(2-methylpropanoyl)dihydrolipoyllysine. 3-Methyl-2-oxobutanoic acid + Enzyme N6-(lipoyl)lysine <=> [Dihydrolipoyllysine-residue (2-methylpropanoyl)transferase] S-(2-methylpropanoyl)dihydrolipoyllysine + CO2 (R01701, EC 1.2.4.4). Catalysed by 2-oxoisovalerate dehydrogenase E1 component subunit alpha: TUM19329_18740; 2-oxoisovalerate dehydrogenase E1 component subunit beta: TUM19329_18730; 2-oxoisovalerate dehydrogenase E1 component: TUM19329_06560.
- 2-Oxobutanoate <=> 2-(alpha-Hydroxypropyl)thiamine diphosphate. 2-Oxobutanoate + Thiamin diphosphate <=> 2-(alpha-Hydroxypropyl)thiamine diphosphate + CO2 (R10996, EC 1.2.4.4). Catalysed by 2-oxoisovalerate dehydrogenase E1 component subunit alpha: TUM19329_18740; 2-oxoisovalerate dehydrogenase E1 component subunit beta: TUM19329_18730; 2-oxoisovalerate dehydrogenase E1 component: TUM19329_06560.
- 2-(alpha-Hydroxypropyl)thiamine diphosphate <=> Enzyme N6-(S-propyldihydrolipoyl)lysine. 2-(alpha-Hydroxypropyl)thiamine diphosphate + Enzyme N6-(lipoyl)lysine <=> Enzyme N6-(S-propyldihydrolipoyl)lysine + Thiamin diphosphate (R10997, EC 1.2.4.4). Catalysed by 2-oxoisovalerate dehydrogenase E1 component subunit alpha: TUM19329_18740; 2-oxoisovalerate dehydrogenase E1 component subunit beta: TUM19329_18730; 2-oxoisovalerate dehydrogenase E1 component: TUM19329_06560.
- (S)-3-Methyl-2-oxopentanoic acid <=> L-Isoleucine. L-Isoleucine + NAD+ + H2O <=> (S)-3-Methyl-2-oxopentanoic acid + Ammonia + NADH + H+ (R02196, EC 1.4.1.9). Catalysed by leucine dehydrogenase: TUM19329_28250.
- (S)-3-Methyl-2-oxopentanoic acid <=> [Dihydrolipoyllysine-residue (2-methylpropanoyl)transferase] S-(2-methylbutanoyl)dihydrolipoyllysine. (S)-3-Methyl-2-oxopentanoic acid + Enzyme N6-(lipoyl)lysine <=> [Dihydrolipoyllysine-residue (2-methylpropanoyl)transferase] S-(2-methylbutanoyl)dihydrolipoyllysine + CO2 (R04225, EC 1.2.4.4). Catalysed by 2-oxoisovalerate dehydrogenase E1 component subunit alpha: TUM19329_18740; 2-oxoisovalerate dehydrogenase E1 component subunit beta: TUM19329_18730; 2-oxoisovalerate dehydrogenase E1 component: TUM19329_06560.
- (S)-2-Methylbutanoyl-CoA <=> [Dihydrolipoyllysine-residue (2-methylpropanoyl)transferase] S-(2-methylbutanoyl)dihydrolipoyllysine. (S)-2-Methylbutanoyl-CoA + Enzyme N6-(dihydrolipoyl)lysine <=> CoA + [Dihydrolipoyllysine-residue (2-methylpropanoyl)transferase] S-(2-methylbutanoyl)dihydrolipoyllysine (R03174, EC 2.3.1.168). Catalysed by 2-oxoisovalerate dehydrogenase E2 component (dihydrolipoyl transacylase): TUM19329_18720.
- D-Fructose 1-phosphate <=> Glycerone phosphate. D-Fructose 1-phosphate <=> Glycerone phosphate + D-Glyceraldehyde (R02568, EC 4.1.2.13). Catalysed by fructose-bisphosphate aldolase, class I: TUM19329_05120.
- beta-D-Glucose <=> beta-D-Glucose 6-phosphate. ATP + beta-D-Glucose <=> ADP + beta-D-Glucose 6-phosphate (R01600, EC 2.7.1.2). Catalysed by glucokinase: glk.
- alpha-D-Glucose <=> Dextrin. Dextrin + H2O <=> D-Glucose + Dextrin (R01791, EC 3.2.1.3). Catalysed by glucoamylase: legY (TUM19329_04720).
- CMP <=> Cytidine. CMP + H2O <=> Cytidine + Orthophosphate (R00511, EC 3.1.3.5). Catalysed by 5'/3'-nucleotidase: surE.
- Cytidine <=> Uridine. Cytidine + H2O <=> Uridine + Ammonia (R01878, EC 3.5.4.5). Catalysed by cytidine deaminase: cdd (TUM19329_19360).
- Uracil <=> Pseudouridine 5'-phosphate. Uracil + D-Ribose 5-phosphate <=> Pseudouridine 5'-phosphate + H2O (R01055, EC 4.2.1.70). Catalysed by pseudouridylate synthase: psuG (TUM19329_11290).
- CMP <=> Cytidine. ATP + Cytidine <=> ADP + CMP (R00513, EC 2.7.1.48). Catalysed by uridine kinase: udk_1 (TUM19329_21140), udk_2 (TUM19329_25620).
- CMP <=> Cytidine. UTP + Cytidine <=> UDP + CMP (R00516). Catalysed by uridine kinase: udk_1, udk_2.
- CMP <=> Cytidine. GTP + Cytidine <=> GDP + CMP (R00517, EC 2.7.1.48). Catalysed by uridine kinase: udk_1, udk_2.
- CMP <=> Cytidine. dATP + Cytidine <=> dADP + CMP (R01548). Catalysed by uridine kinase: udk_1, udk_2.
- CMP <=> Cytidine. dGTP + Cytidine <=> dGDP + CMP (R02091). Catalysed by uridine kinase: udk_1, udk_2.
- CMP <=> Cytidine. dCTP + Cytidine <=> dCDP + CMP (R02371). Catalysed by uridine kinase: udk_1, udk_2.
- CMP <=> Cytidine. dUTP + Cytidine <=> dUDP + CMP (R02372). Catalysed by uridine kinase: udk_1, udk_2.
- CDP <=> CMP. ATP + CMP <=> ADP + CDP (R00512, EC 2.7.4.25). Catalysed by CMP/dCMP kinase: cmk (TUM19329_17270).
- dCTP <=> dUTP. dCTP + H2O <=> dUTP + Ammonia (R02325, EC 3.5.4.13). Catalysed by dCTP deaminase: dcd (TUM19329_34880).
- dUDP <=> dUMP. ATP + dUMP <=> ADP + dUDP (R02098, EC 2.7.4.9). Catalysed by dTMP kinase: tmk.
- D-Lysine <=> 6-Amino-2-oxohexanoate. D-Lysine + 2-Oxo acid <=> 6-Amino-2-oxohexanoate + D-Amino acid (R02851, EC 2.6.1.21). Catalysed by D-alanine transaminase: TUM19329_20570.
- L-Serine <=> Dehydroalanine. L-Serine <=> Dehydroalanine + H2O (R00590, EC 4.3.1.17). Catalysed by L-serine dehydratase: sda-2.
- L-Serine <=> 5,10-Methylenetetrahydromethanopterin. L-Serine + 5,6,7,8-Tetrahydromethanopterin <=> 5,10-Methylenetetrahydromethanopterin + Glycine + H2O (R09099, EC 2.1.2.1). Catalysed by glycine hydroxymethyltransferase: glyA.
- N-Acetyl-D-glucosamine <=> N-Acetyl-alpha-D-glucosamine 1-phosphate. N-Acetyl-D-glucosamine + ATP <=> N-Acetyl-alpha-D-glucosamine 1-phosphate + ADP (R08968, EC 2.7.1.162, 2.7.1.-). Catalysed by N-acetylmuramate 1-kinase: TUM19329_03490.
- Chitobiose <=> N-Acetyl-D-glucosamine. Chitobiose + H2O <=> 2 N-Acetyl-D-glucosamine (R00022, EC 3.2.1.52). Catalysed by beta-N-acetylhexosaminidase: TUM19329_14720, TUM19329_14900.
- Uroporphyrinogen I <=> Coproporphyrinogen I. Uroporphyrinogen I <=> Coproporphyrinogen I + 4 CO2 (R04972, EC 4.1.1.37). Catalysed by uroporphyrinogen decarboxylase: hemE.
- Heme <=> Heme O. Heme + H2O + trans,trans-Farnesyl diphosphate <=> Heme O + Diphosphate (R07411, EC 2.5.1.141). Catalysed by heme o synthase: cyoE (TUM19329_04560).
- Heme O <=> Heme A. Heme O + H2O + 2 Acceptor <=> Heme A + 2 Reduced acceptor (R07412, EC 1.17.99.9). Catalysed by heme a synthase: TUM19329_04550.
- Heme <=> Biliverdin. Heme + 6 Reduced ferredoxin + 3 Oxygen + 6 H+ <=> Biliverdin + Fe2+ + CO + 6 Oxidized ferredoxin + 3 H2O (R11579, EC 1.14.15.20). Catalysed by heme oxygenase (biliverdin-producing, ferredoxin): TUM19329_02980.
- Hydroxyproline <=> L-1-Pyrroline-3-hydroxy-5-carboxylate. Hydroxyproline + NAD+ <=> L-1-Pyrroline-3-hydroxy-5-carboxylate + NADH + H+ (R03291, EC 1.5.1.2). Catalysed by pyrroline-5-carboxylate reductase: proC.
- Hydroxyproline <=> L-1-Pyrroline-3-hydroxy-5-carboxylate. Hydroxyproline + NADP+ <=> L-1-Pyrroline-3-hydroxy-5-carboxylate + NADPH + H+ (R03293, EC 1.5.1.2). Catalysed by pyrroline-5-carboxylate reductase: proC.
- alpha-D-Ribose 1-phosphate <=> D-Ribose 5-phosphate (R01057, EC 5.4.2.7). Catalysed by phosphopentomutase: deoB (TUM19329_08540).
- UMP <=> Uridine. UMP + H2O <=> Uridine + Orthophosphate (R00963, EC 3.1.3.5). Catalysed by 5'/3'-nucleotidase: surE.
- UMP <=> Uracil. UMP + Diphosphate <=> Uracil + 5-Phospho-alpha-D-ribose 1-diphosphate (R00966, EC 2.4.2.9). Catalysed by uracil phosphoribosyltransferase: upp (TUM19329_08960).
- UMP <=> Uridine. UTP + Uridine <=> UDP + UMP (R00967). Catalysed by uridine kinase: udk_1, udk_2.
- UMP <=> Uridine. GTP + Uridine <=> GDP + UMP (R00968, EC 2.7.1.48). Catalysed by uridine kinase: udk_1, udk_2.
- UMP <=> Uridine. ITP + Uridine <=> IDP + UMP (R00970). Catalysed by uridine kinase: udk_1, udk_2.
- UMP <=> Uridine. dGTP + Uridine <=> dGDP + UMP (R01880). Catalysed by uridine kinase: udk_1, udk_2.
- UMP <=> Uridine. dTTP + Uridine <=> dTDP + UMP (R02097). Catalysed by uridine kinase: udk_1, udk_2.
- UMP <=> Uridine. dCTP + Uridine <=> dCDP + UMP (R02327). Catalysed by uridine kinase: udk_1, udk_2.
- UMP <=> Uridine. dUTP + Uridine <=> dUDP + UMP (R02332). Catalysed by uridine kinase: udk_1, udk_2.
- Thiamin diphosphate <=> Thiamin monophosphate. Thiamin diphosphate + H2O <=> Thiamin monophosphate + Orthophosphate (R00615, EC 3.6.1.-). Catalysed by ribosome biogenesis GTPase / thiamine phosphate phosphatase: rsgA.
- Thiamin diphosphate <=> Thiamin triphosphate. Thiamin diphosphate + ADP <=> Thiamin triphosphate + AMP (R11319, EC 2.7.4.3). Catalysed by adenylate kinase: adk.
- Inositol 1-phosphate <=> myo-Inositol. Inositol 1-phosphate + H2O <=> myo-Inositol + Orthophosphate (R01185, EC 3.1.3.25). Catalysed by myo-inositol-1(or 4)-monophosphatase: suhB.
- Menaquinone <=> Menaquinol. Menaquinone + H+ + NADH <=> Menaquinol + NAD+ (R02964, EC 1.6.5.2). Catalysed by NAD(P)H dehydrogenase (quinone): wrbA (TUM19329_08590).
- 2-Polyprenyl-6-methoxyphenol <=> 2-Polyprenyl-6-methoxy-1,4-benzoquinone. 2-Polyprenyl-6-methoxyphenol + Oxygen <=> 2-Polyprenyl-6-methoxy-1,4-benzoquinone + H2O (R08773, EC 1.14.13.-). Catalysed by 2-octaprenyl-6-methoxyphenol hydroxylase: ubiH.
- 2-Polyprenyl-6-methoxy-1,4-benzoquinone <=> 2-Polyprenyl-3-methyl-6-methoxy-1,4-benzoquinone. 2-Polyprenyl-6-methoxy-1,4-benzoquinone + S-Adenosyl-L-methionine <=> 2-Polyprenyl-3-methyl-6-methoxy-1,4-benzoquinone + S-Adenosyl-L-homocysteine (R08774). Catalysed by demethylmenaquinone methyltransferase / 2-methoxy-6-polyprenyl-1,4-benzoquinol methylase: ubiE.
- 2-Polyprenyl-3-methyl-6-methoxy-1,4-benzoquinone <=> 2-Polyprenyl-3-methyl-5-hydroxy-6-methoxy-1,4-benzoquinone. 2-Polyprenyl-3-methyl-6-methoxy-1,4-benzoquinone + Reduced acceptor + Oxygen <=> 2-Polyprenyl-3-methyl-5-hydroxy-6-methoxy-1,4-benzoquinone + Acceptor + H2O (R08775, EC 1.14.13.-). Catalysed by 3-demethoxyubiquinol 3-hydroxylase: coq7.
- Links Ubiquinol and Ubiquinone. 2 Ubiquinol + Oxygen + 4 H+ <=> 2 Ubiquinone + 2 H2O + 4 H+ (R11325, EC 7.1.1.7). Catalysed by cytochrome bd ubiquinol oxidase subunit I: cydA (TUM19329_23230); cytochrome bd ubiquinol oxidase subunit II: qxtB (TUM19329_23220).
- meso-2,6-Diaminoheptanedioate <=> UDP-N-acetylmuramoyl-L-alanyl-gamma-D-glutamyl-meso-2,6-diaminopimelate. ATP + UDP-N-acetylmuramoyl-L-alanyl-D-glutamate + meso-2,6-Diaminoheptanedioate <=> ADP + Orthophosphate + UDP-N-acetylmuramoyl-L-alanyl-gamma-D-glutamyl-meso-2,6-diaminopimelate (R02788, EC 6.3.2.13). Catalysed by UDP-N-acetylmuramoyl-L-alanyl-D-glutamate--2,6-diaminopimelate ligase: murE (TUM19329_22880).
- UDP-N-acetylmuramoyl-L-alanyl-gamma-D-glutamyl-meso-2,6-diaminopimelate <=> UDP-N-acetylmuramoyl-L-alanyl-D-glutamyl-6-carboxy-L-lysyl-D-alanyl-D-alanine. ATP + UDP-N-acetylmuramoyl-L-alanyl-gamma-D-glutamyl-meso-2,6-diaminopimelate + D-Alanyl-D-alanine <=> ADP + Orthophosphate + UDP-N-acetylmuramoyl-L-alanyl-D-glutamyl-6-carboxy-L-lysyl-D-alanyl-D-alanine (R04617, EC 6.3.2.10). Catalysed by UDP-N-acetylmuramoyl-tripeptide--D-alanyl-D-alanine ligase: murF (TUM19329_06080).
- UDP-N-acetylmuramoyl-L-alanyl-D-glutamyl-6-carboxy-L-lysyl-D-alanyl-D-alanine <=> Undecaprenyl-diphospho-N-acetylmuramoyl-L-alanyl-D-glutamyl-meso-2,6-diaminopimeloyl-D-alanyl-D-alanine. UDP-N-acetylmuramoyl-L-alanyl-D-glutamyl-6-carboxy-L-lysyl-D-alanyl-D-alanine + di-trans,poly-cis-Undecaprenyl phosphate <=> UMP + Undecaprenyl-diphospho-N-acetylmuramoyl-L-alanyl-D-glutamyl-meso-2,6-diaminopimeloyl-D-alanyl-D-alanine (R05630, EC 2.7.8.13). Catalysed by phospho-N-acetylmuramoyl-pentapeptide-transferase: mraY (TUM19329_06090).
- Undecaprenyl-diphospho-N-acetylmuramoyl-L-alanyl-D-glutamyl-meso-2,6-diaminopimeloyl-D-alanyl-D-alanine <=> Undecaprenyl-diphospho-N-acetylmuramoyl-(N-acetylglucosamine)-L-alanyl-D-glutamyl-meso-2,6-diaminopimeloyl-D-alanyl-D-alanine. Undecaprenyl-diphospho-N-acetylmuramoyl-L-alanyl-D-glutamyl-meso-2,6-diaminopimeloyl-D-alanyl-D-alanine + UDP-N-acetyl-alpha-D-glucosamine <=> Undecaprenyl-diphospho-N-acetylmuramoyl-(N-acetylglucosamine)-L-alanyl-D-glutamyl-meso-2,6-diaminopimeloyl-D-alanyl-D-alanine + UDP (R05032, EC 2.4.1.227). Catalysed by UDP-N-acetylglucosamine--N-acetylmuramyl-(pentapeptide) pyrophosphoryl-undecaprenol N-acetylglucosamine transferase: murG (TUM19329_13680).
- alpha,alpha-Trehalose <=> D-Glucose. alpha,alpha-Trehalose + H2O <=> 2 D-Glucose (R00010, EC 3.2.1.28). Catalysed by alpha,alpha-trehalase: TUM19329_23690.
- UDP-glucose <=> Cellulose. UDP-glucose + Cellulose <=> UDP + Cellulose (R02889, EC 2.4.1.12). Catalysed by cellulose synthase (UDP-forming): bcsA (TUM19329_30330).
- Cellulose <=> Cellodextrin. Cellulose + H2O <=> Cellulose + Cellodextrin (R11307, EC 3.2.1.4). Catalysed by endoglucanase: TUM19329_30900.
- Cellodextrin <=> Cellobiose (R11308, EC 3.2.1.4). Catalysed by endoglucanase: TUM19329_30900.
- (Indol-3-yl)acetamide <=> Indole-3-acetate. (Indol-3-yl)acetamide + H2O <=> Indole-3-acetate + Ammonia (R03096, EC 3.5.1.4). Catalysed by amidase: gatAX.
- Formylanthranilate <=> Anthranilate. Formylanthranilate + H2O <=> Formate + Anthranilate (R00988, EC 3.5.1.9). Catalysed by arylformamidase: TUM19329_00420.
- 3-Hydroxyanthranilate <=> Cinnavalininate. 2 3-Hydroxyanthranilate + 4 Oxygen <=> Cinnavalininate + 2 Superoxide + 2 Hydrogen peroxide + 2 H+ (R02670, EC 1.11.1.21). Catalysed by catalase-peroxidase: katG2.
- Nicotinate D-ribonucleotide <=> Nicotinate D-ribonucleoside. Nicotinate D-ribonucleotide + H2O <=> Nicotinate D-ribonucleoside + Orthophosphate (R03346, EC 3.1.3.5). Catalysed by 5'/3'-nucleotidase: surE.
- Nicotinate D-ribonucleoside <=> Nicotinate. Nicotinate D-ribonucleoside + Orthophosphate <=> Nicotinate + alpha-D-Ribose 1-phosphate + H+ (R02295, EC 2.4.2.1). Catalysed by purine-nucleoside phosphorylase: xapA.
- NAD+ <=> NADP+. ATP + NAD+ <=> ADP + NADP+ (R00104, EC 2.7.1.23). Catalysed by NAD+ kinase: nadK (TUM19329_33370).
